Lipopolysaccharide biosynthesis in Campylobacter coli 1961
Subsystem of AGORA2 Campylobacter coli 1961, a genome-scale metabolic model of Campylobacter coli 1961, version 2.01. It holds 30 reactions and 20 genes.

1. 3-deoxy-D-manno-octulosonic-acid 8-phosphate synthease, reversible, EC 2.5.1.55
   D-Arabinose 5-phosphate + H2O + Phosphoenolpyruvate <=> 3-Deoxy-D-manno-octulosonate 8-phosphate + phosphate  (cytosol)
   Genes: CCO67_RS06270

2. 3-deoxy-manno-octulosonate-8-phosphatase, EC 3.1.3.45
   H2O + 3-Deoxy-D-manno-octulosonate 8-phosphate => 3-Deoxy-D-manno-2-octulosonate + phosphate  (cytosol)
   Genes: CCO67_RS08620 or FOC43_RS04305 [WP_002776387.1]

3. 3-deoxy-manno-octulosonate cytidylyltransferase, EC 2.7.7.38
   CTP + 3-Deoxy-D-manno-2-octulosonate => CMP-3-deoxy-D-manno-octulosonate + Diphosphate  (cytosol)
   Genes: (WP_002780354.1 or CCO67_RS00220) or (CCO67_RS00520 or WP_002780542.1)

4. 3-deoxy-D-manno-octulosonic acid transferase, EC 2.4.99.13
   CMP-3-deoxy-D-manno-octulosonate + KDO-lipid IV(A) <=> CMP + H+ + KDO(2)-lipid IV(A)  (cytosol)

5. Endotoxin Synthesis (lauroyl transferase), EC 2.3.1.-
   Dodecanoyl-ACP (n-C12:0ACP) + KDO(2)-lipid IV(A) => acyl carrier protein + KDO(2)-lipid IV(A) with laurate  (cytosol)
   Genes: CCO67_RS07765

6. Endotoxin Synthesis (myristoyl transferase), EC 2.3.1.-
   KDO(2)-lipid IV(A) with laurate + Myristoyl-ACP (n-C14:0ACP) => acyl carrier protein + KDO(2)-lipid (A)  (cytosol)

7. heptosyltransferase I (LPS core synthesis), EC 2.4.1.-
   ADP-L-glycero-D-manno-heptose + KDO(2)-lipid (A) => ADP + H+ + heptosyl-kdo2-lipidA  (cytosol)
   Genes: WP_002806628.1 or CCO67_RS07770

8. heptosyltransferase II (LPS core synthesis), EC 2.4.1.-
   ADP-L-glycero-D-manno-heptose + heptosyl-kdo2-lipidA => ADP + H+ + heptosyl-heptosyl-kdo2-lipidA  (cytosol)
   Genes: CCO67_RS07690

9. LPS heptose kinase I (LPS core synthesis), EC 2.7.1.166
   ATP + heptosyl-heptosyl-kdo2-lipidA => ADP + H+ + phospho-heptosyl-heptosyl-kdo2-lipidA  (cytosol)

10. heptosyltransferase III (LPS core synthesis), EC 2.4.1.-
   ADP-L-glycero-D-manno-heptose + phospho-heptosyl-heptosyl-kdo2-lipidA => ADP + H+ + heptosyl-phospho-heptosyl-heptosyl-kdo2-lipidA  (cytosol)

11. LPS heptose kinase II (LPS core synthesis), EC 2.7.1.167
   ATP + heptosyl-phospho-heptosyl-heptosyl-kdo2-lipidA => ADP + H+ + phospho-heptosyl-phospho-heptosyl-heptosyl-kdo2-lipidA  (cytosol)

12. 3-deoxy-D-manno-octulosonic acid transferase III (LPS core biosynthesis), EC 2.4.99.12
   CMP-3-deoxy-D-manno-octulosonate + phospho-heptosyl-phospho-heptosyl-heptosyl-kdo2-lipidA => CMP + H+ + kdo-phospho-heptosyl-phospho-heptosyl-heptosyl-kdo2-lipidA  (cytosol)

13. rhamnosyltransferase I (LPS core biosynthesis), EC 2.4.1.-
   dTDP-L-rhamnose + kdo-phospho-heptosyl-phospho-heptosyl-heptosyl-kdo2-lipidA => dTDP + H+ + inner core oligosaccharide lipid A (E coli)  (cytosol)

14. glucosyltransferase I (LPS core synthesis), EC 2.4.1.-
   inner core oligosaccharide lipid A (E coli) + UDPglucose => glucosyl-inner core oligosaccharide lipid A + H+ + UDP  (cytosol)

15. galactosyltransferase I (LPS core synthesis), EC 2.4.1.-
   glucosyl-inner core oligosaccharide lipid A + UDPglucose => galactosyl-glucosyl-inner core oligosaccharide lipid A + H+ + UDP  (cytosol)

16. glucosyltransferase II (LPS core synthesis), EC 2.4.1.-
   galactosyl-glucosyl-inner core oligosaccharide lipid A + UDPglucose => glucosyl-galactosyl-glucosyl-inner core oligosaccharide lipid A + H+ + UDP  (cytosol)

17. glucosyltransferase III (LPS core synthesis), EC 2.4.1.-
   glucosyl-galactosyl-glucosyl-inner core oligosaccharide lipid A + UDPglucose => glucosyl-glucosyl-galactosyl-glucosyl-inner core oligosaccharide lipid A + H+ + UDP  (cytosol)

18. heptosyltransferase IV (LPS core synthesis), EC 2.4.1.56
   ADP-L-glycero-D-manno-heptose + glucosyl-glucosyl-galactosyl-glucosyl-inner core oligosaccharide lipid A => ADP + core oligosaccharide lipid A + H+  (cytosol)

19. 3-deoxy-D-manno-octulosonic acid transferase, EC 2.4.99.12
   CMP-3-deoxy-D-manno-octulosonate + 2,3,23-Tetrakis(beta-hydroxymyristoyl)-D-glucosaminyl-1,6-beta-D-glucosamine 1,4-bisphosphate => CMP + H+ + KDO-lipid IV(A)  (cytosol)

20. sedoheptulose 7-phosphate isomerase (reversible), EC 5.3.1.-
   Sedoheptulose 7-phosphate <=> D-Glycero-D-manno-heptose 7-phosphate  (cytosol)

21. D-glycero-D-manno-heptose 7-phosphate kinase, EC 2.7.1.167, 2.7.7.70
   ATP + D-Glycero-D-manno-heptose 7-phosphate => ADP + D-Glycero-D-manno-heptose 1,7-bisphosphate + H+  (cytosol)

22. D-glycero-D-manno-heptose 1,7-bisphosphate phosphatase, EC 3.1.3.82, 3.1.3.83
   D-Glycero-D-manno-heptose 1,7-bisphosphate + H2O => D-Glycero-D-manno-heptose 1-phosphate + phosphate  (cytosol)
   Genes: CCO67_RS07670

23. D-glycero-D-manno-hepose 1-phosphate adenyltransferase, EC 2.7.1.167, 2.7.7.70
   ATP + D-Glycero-D-manno-heptose 1-phosphate + H+ => ADP-D-glycero-D-manno-heptose + Diphosphate  (cytosol)

24. ADP-D-glycero-D-manno-heptose epimerase, EC 5.1.3.20
   ADP-D-glycero-D-manno-heptose => ADP-L-glycero-D-manno-heptose  (cytosol)
   Genes: CCO67_RS07675

25. dTDP-4-dehydrorhamnose reductase, reversible, EC 1.1.1.133
   dTDP-4-dehydro-6-deoxy-L-mannose(2-) + H+ + NADPH <=> dTDP-L-rhamnose + NADP+  (cytosol)

26. UDP-3-O-acetylglucosamine deacetylase, EC 3.5.1.108
   H2O + UDP-3-O-(3-hydroxytetradecanoyl)-N-acetylglucosamine => Acetate + UDP-3-O-(3-hydroxytetradecanoyl)-D-glucosamine  (cytosol)
   Genes: lpxC [WP_002778660.1] or CCO67_RS04590

27. UDP-3-O-(3-hydroxymyristoyl)glucosamine acyltransferase, EC 2.3.1.191
   (R)-3-Hydroxytetradecanoyl-[acyl-carrier protein] + UDP-3-O-(3-hydroxytetradecanoyl)-D-glucosamine => acyl carrier protein + H+ + UDP-2,3-bis(3-hydroxytetradecanoyl)glucosamine  (cytosol)
   Genes: CCO67_RS01815

28. Lipid A disaccaride synthase, EC 2.4.1.182
   2,3-Bis(3-hydroxytetradecanoyl)-beta-D-glucosaminyl 1-phosphate + UDP-2,3-bis(3-hydroxytetradecanoyl)glucosamine => H+ + Lipid A Disaccharide + UDP  (cytosol)
   Genes: CCO67_RS05990 or WP_002778080.1

29. Tetraacyldisaccharide 4kinase, EC 2.7.1.130
   ATP + Lipid A Disaccharide => ADP + H+ + 2,3,23-Tetrakis(beta-hydroxymyristoyl)-D-glucosaminyl-1,6-beta-D-glucosamine 1,4-bisphosphate  (cytosol)
   Genes: FOC43_RS03620 [WP_002776725.1] or CCO67_RS00210

30. UDP-sugar hydrolase, EC 3.6.1.45
   H2O + UDP-2,3-bis(3-hydroxytetradecanoyl)glucosamine => 2 H+ + 2,3-Bis(3-hydroxytetradecanoyl)-beta-D-glucosaminyl 1-phosphate + UMP  (cytosol)

Genes: CCO67_RS07675, CCO67_RS07765, CCO67_RS07670, WP_002806628.1, CCO67_RS07770, CCO67_RS07690, WP_002780354.1, CCO67_RS00220, CCO67_RS00520, WP_002780542.1, CCO67_RS08620, FOC43_RS04305, CCO67_RS06270, CCO67_RS05990, WP_002778080.1, FOC43_RS03620, CCO67_RS00210, CCO67_RS01815, lpxC, CCO67_RS04590